Model Exported from COBRA Toolbox (jensenlab/BacterAI): Terpenoid backbone biosynthesis
Organism: an organism or community that the file does not name
9 reactions and 7 genes.
The model file names no subsystems; reactions are grouped by the subsystem or pathway that their identifiers have in BiGG, VMH, KEGG or MetaCyc, so a group may be only a fragment of its pathway.

reaction | equation | compartment | EC | gene rule | PMID
R02081: (R)-Mevalonate:NAD+ oxidoreductase (CoA-acetylating) | 2 NADH + 2 H+ + Hydroxymethylglutaryl-CoA → 2 NAD + CoA + Mevalonic acid | cytosol | 1.1.1.88 | SMU_942 | -
R02245: ATP:(R)-mevalonate 5-phosphotransferase | ATP + Mevalonic acid → ADP + H+ + 5-phosphomevalonate | cytosol | 2.7.1.36 | SMU_181 | -
R03245: ATP:(R)-5-phosphomevalonate phosphotransferase | ATP + H+ + 5-phosphomevalonate → ADP + 5-diphosphomevalonate | cytosol | 2.7.4.2 | SMU_938 | -
R01121: ATP:(R)-5-diphosphomevalonate carboxy-lyase (dehydrating) | ATP + 5-diphosphomevalonate → ADP + Phosphate + CO2 + Isopentenyldiphosphate | cytosol | 4.1.1.33 | SMU_937 | -
R01123: Isopentenyl-diphosphate delta3-delta2-isomerase | Isopentenyldiphosphate ⇌ Dimethylallyl diphosphate | cytosol | 5.3.3.2 | SMU_939 | -
R01658: Dimethylallyl-diphosphate:isopentenyl-diphosphate | Isopentenyldiphosphate + Dimethylallyl diphosphate → PPi + H+ + Geranyldiphosphate | cytosol | 2.5.1.1 | SMU_582 | -
R02003: Geranyl-diphosphate:isopentenyl-diphosphate geranyltrans-transferase | Isopentenyldiphosphate + Geranyldiphosphate → PPi + H+ + Farnesyldiphosphate | cytosol | 2.5.1.10 | SMU_582 | -
R02061: trans,trans-Farnesyl-diphosphate:isopentenyl-diphosphate | Isopentenyldiphosphate + Farnesyldiphosphate → PPi + H+ + Geranylgeranyl diphosphate | cytosol | 2.5.1.29 | SMU_582 | -
R06447: di-trans,poly-cis-Decaprenyl-diphosphate:isopentenyl-diphosphate | 8 Isopentenyldiphosphate + Farnesyldiphosphate → 8 PPi + 8 H+ + Bactoprenyl diphosphate | cytosol | 2.5.1.31 | SMU_1786 | -